One subsystem of AGORA2 Streptococcus agalactiae GB00264, a genome-scale metabolic model of Streptococcus agalactiae GB00264, version 2.01: 3 reactions and 5 genes.

1. geranial:NAD+ oxidoreductase
   H2O + NAD+ + trans-Citral ⇌ Geranic acid + 2 H+ + NADH  (cytosol)
   Genes: WP_000542450.1 or SAG0322_RS116320

2. 3-hydroxy-5-methylhex-4-enoyl-CoA:NAD+ oxidoreductase
   3-Hydroxy-5-methylhex-4-enoyl-CoA + NAD+ ⇌ 5-Methyl-3-oxo-4-hexenoyl-CoA + H+ + NADH  (cytosol)
   Genes: SAG0322_RS114050

3. 3-hydroxy-3-(4-methylpent-3-en-1-yl)glutaryl-CoA acetate-lyase
   3-Hydroxy-3-(4-methylpent-3-en-1-yl)glutaryl-CoA ⇌ 7-Methyl-3-oxo-6-octenoyl-CoA + Acetate  (cytosol)
   Genes: SAG0322_RS114605 or WP_000654092.1

Subsystem: Geraniol degradation